A KEGG organism pathway
Organism: Bordetella pertussis 137 (Prokaryotes > Bacteria > Betaproteobacteria > Bordetella) (part 1 of 8)
Genes are placed on KEGG's reference pathway by orthology. The organism may not use every step.

Reaction sequence 1:
Step 1: Acetyl-[acyl-carrier protein] + Malonyl-[acyl-carrier protein] <=> Acetoacetyl-[acp]. Acetyl-[acyl-carrier protein] + Malonyl-[acyl-carrier protein] <=> Acetoacetyl-[acp] + CO2 + Acyl-carrier protein (R04355, EC 2.3.1.179). Catalysed by 3-oxoacyl-[acyl-carrier-protein] synthase II: fabF (Q425_21900).
Step 2: Acetoacetyl-[acp] <=> (3R)-3-Hydroxybutanoyl-[acyl-carrier protein]. (3R)-3-Hydroxybutanoyl-[acyl-carrier protein] + NADP+ <=> Acetoacetyl-[acp] + NADPH + H+ (R04533, EC 1.1.1.100). Catalysed by 3-oxoacyl-[acyl-carrier protein] reductase: fabG (Q425_10590), Q425_10630, Q425_18430, Q425_18460, fabG (Q425_18470), fabG (Q425_19640), fabG (Q425_20660), fabG (Q425_21880), Q425_23450, Q425_24850, Q425_25380, Q425_26920, fabG (Q425_33570), fabG (Q425_38610), Q425_38920, Q425_7480, fabG (Q425_7940).
Step 3: (3R)-3-Hydroxybutanoyl-[acyl-carrier protein] <=> But-2-enoyl-[acyl-carrier protein]. (3R)-3-Hydroxybutanoyl-[acyl-carrier protein] <=> But-2-enoyl-[acyl-carrier protein] + H2O (R04428, EC 4.2.1.59). Catalysed by 3-hydroxyacyl-[acyl-carrier-protein] dehydratase: fabZ (Q425_12960).
Step 4: But-2-enoyl-[acyl-carrier protein] <=> Butyryl-[acp]. Butyryl-[acp] + NAD+ <=> But-2-enoyl-[acyl-carrier protein] + NADH + H+ (R04429, EC 1.3.1.9). Catalysed by enoyl-[acyl-carrier protein] reductase I: fabI (Q425_31940), fabI (Q425_9390). Alternatively: Butyryl-[acp] + NADP+ <=> But-2-enoyl-[acyl-carrier protein] + NADPH + H+ (R04430, EC 1.3.1.10). Catalysed by enoyl-[acyl-carrier protein] reductase I: fabI.
Step 5: Butyryl-[acp] + Malonyl-[acyl-carrier protein] <=> 3-Oxohexanoyl-[acp]. Butyryl-[acp] + Malonyl-[acyl-carrier protein] <=> 3-Oxohexanoyl-[acp] + CO2 + Acyl-carrier protein (R04952, EC 2.3.1.179). Catalysed by 3-oxoacyl-[acyl-carrier-protein] synthase II: fabF.
Step 6: 3-Oxohexanoyl-[acp] <=> (3R)-3-Hydroxyhexanoyl-[acyl-carrier protein]. (3R)-3-Hydroxyhexanoyl-[acyl-carrier protein] + NADP+ <=> 3-Oxohexanoyl-[acp] + NADPH + H+ (R04953, EC 1.1.1.100). Catalysed by 3-oxoacyl-[acyl-carrier protein] reductase: fabG, Q425_10630, Q425_18430, Q425_18460, Q425_23450, Q425_24850, Q425_25380, Q425_26920, Q425_38920, Q425_7480.
Step 7: (3R)-3-Hydroxyhexanoyl-[acyl-carrier protein] <=> trans-Hex-2-enoyl-[acp]. (3R)-3-Hydroxyhexanoyl-[acyl-carrier protein] <=> trans-Hex-2-enoyl-[acp] + H2O (R04954, EC 4.2.1.59). Catalysed by 3-hydroxyacyl-[acyl-carrier-protein] dehydratase: fabZ.
Step 8: trans-Hex-2-enoyl-[acp] <=> Hexanoyl-[acp]. Hexanoyl-[acp] + NAD+ <=> trans-Hex-2-enoyl-[acp] + NADH + H+ (R04955, EC 1.3.1.9). Catalysed by enoyl-[acyl-carrier protein] reductase I: fabI. Alternatively: Hexanoyl-[acp] + NADP+ <=> trans-Hex-2-enoyl-[acp] + NADPH + H+ (R04956, EC 1.3.1.10). Catalysed by enoyl-[acyl-carrier protein] reductase I: fabI.
Step 9: Hexanoyl-[acp] + Malonyl-[acyl-carrier protein] <=> 3-Oxooctanoyl-[acp]. Hexanoyl-[acp] + Malonyl-[acyl-carrier protein] <=> 3-Oxooctanoyl-[acp] + CO2 + Acyl-carrier protein (R04957, EC 2.3.1.179). Catalysed by 3-oxoacyl-[acyl-carrier-protein] synthase II: fabF.
Step 10: 3-Oxooctanoyl-[acp] <=> (3R)-3-Hydroxyoctanoyl-[acyl-carrier protein]. (3R)-3-Hydroxyoctanoyl-[acyl-carrier protein] + NADP+ <=> 3-Oxooctanoyl-[acp] + NADPH + H+ (R04536, EC 1.1.1.100). Catalysed by 3-oxoacyl-[acyl-carrier protein] reductase: fabG, Q425_10630, Q425_18430, Q425_18460, Q425_23450, Q425_24850, Q425_25380, Q425_26920, Q425_38920, Q425_7480.
Step 11: (3R)-3-Hydroxyoctanoyl-[acyl-carrier protein] <=> trans-Oct-2-enoyl-[acp]. (3R)-3-Hydroxyoctanoyl-[acyl-carrier protein] <=> trans-Oct-2-enoyl-[acp] + H2O (R04537, EC 4.2.1.59). Catalysed by 3-hydroxyacyl-[acyl-carrier-protein] dehydratase: fabZ.
Step 12: trans-Oct-2-enoyl-[acp] <=> Octanoyl-[acp]. Octanoyl-[acp] + NAD+ <=> trans-Oct-2-enoyl-[acp] + NADH + H+ (R04958, EC 1.3.1.9). Catalysed by enoyl-[acyl-carrier protein] reductase I: fabI. Alternatively: Octanoyl-[acp] + NADP+ <=> trans-Oct-2-enoyl-[acp] + NADPH + H+ (R04959, EC 1.3.1.10). Catalysed by enoyl-[acyl-carrier protein] reductase I: fabI.
Step 13: Octanoyl-[acp] + Malonyl-[acyl-carrier protein] <=> 3-Oxodecanoyl-[acp]. Octanoyl-[acp] + Malonyl-[acyl-carrier protein] <=> 3-Oxodecanoyl-[acp] + CO2 + Acyl-carrier protein (R04960, EC 2.3.1.179). Catalysed by 3-oxoacyl-[acyl-carrier-protein] synthase II: fabF.
Step 14: 3-Oxodecanoyl-[acp] <=> (3R)-3-Hydroxydecanoyl-[acyl-carrier protein]. (3R)-3-Hydroxydecanoyl-[acyl-carrier protein] + NADP+ <=> 3-Oxodecanoyl-[acp] + NADPH (R04534, EC 1.1.1.100). Catalysed by 3-oxoacyl-[acyl-carrier protein] reductase: fabG, Q425_10630, Q425_18430, Q425_18460, Q425_23450, Q425_24850, Q425_25380, Q425_26920, Q425_38920, Q425_7480.
Step 15: (3R)-3-Hydroxydecanoyl-[acyl-carrier protein] <=> trans-Dec-2-enoyl-[acp]. (3R)-3-Hydroxydecanoyl-[acyl-carrier protein] <=> trans-Dec-2-enoyl-[acp] + H2O (R04535, EC 4.2.1.59). Catalysed by 3-hydroxyacyl-[acyl-carrier-protein] dehydratase: fabZ.
Step 16: trans-Dec-2-enoyl-[acp] <=> Decanoyl-[acp]. Decanoyl-[acp] + NAD+ <=> trans-Dec-2-enoyl-[acp] + NADH + H+ (R04961, EC 1.3.1.9). Catalysed by enoyl-[acyl-carrier protein] reductase I: fabI. Alternatively: Decanoyl-[acp] + NADP+ <=> trans-Dec-2-enoyl-[acp] + NADPH + H+ (R04962, EC 1.3.1.10). Catalysed by enoyl-[acyl-carrier protein] reductase I: fabI.
Step 17: Decanoyl-[acp] + Malonyl-[acyl-carrier protein] <=> 3-Oxododecanoyl-[acp]. Decanoyl-[acp] + Malonyl-[acyl-carrier protein] <=> 3-Oxododecanoyl-[acp] + CO2 + Acyl-carrier protein (R04963, EC 2.3.1.179). Catalysed by 3-oxoacyl-[acyl-carrier-protein] synthase II: fabF.
Step 18: 3-Oxododecanoyl-[acp] <=> (3R)-3-Hydroxydodecanoyl-[acyl-carrier protein]. (3R)-3-Hydroxydodecanoyl-[acyl-carrier protein] + NADP+ <=> 3-Oxododecanoyl-[acp] + NADPH + H+ (R04964, EC 1.1.1.100). Catalysed by 3-oxoacyl-[acyl-carrier protein] reductase: fabG, Q425_10630, Q425_18430, Q425_18460, Q425_23450, Q425_24850, Q425_25380, Q425_26920, Q425_38920, Q425_7480.
Step 19: (3R)-3-Hydroxydodecanoyl-[acyl-carrier protein] <=> trans-Dodec-2-enoyl-[acp]. (3R)-3-Hydroxydodecanoyl-[acyl-carrier protein] <=> trans-Dodec-2-enoyl-[acp] + H2O (R04965, EC 4.2.1.59). Catalysed by 3-hydroxyacyl-[acyl-carrier-protein] dehydratase: fabZ.
Step 20: trans-Dodec-2-enoyl-[acp] <=> Dodecanoyl-[acyl-carrier protein]. Dodecanoyl-[acyl-carrier protein] + NAD+ <=> trans-Dodec-2-enoyl-[acp] + NADH + H+ (R04724, EC 1.3.1.9). Catalysed by enoyl-[acyl-carrier protein] reductase I: fabI. Alternatively: Dodecanoyl-[acyl-carrier protein] + NADP+ <=> trans-Dodec-2-enoyl-[acp] + NADPH + H+ (R04725, EC 1.3.1.10). Catalysed by enoyl-[acyl-carrier protein] reductase I: fabI.
Step 21: Dodecanoyl-[acyl-carrier protein] + Malonyl-[acyl-carrier protein] <=> 3-Oxotetradecanoyl-[acp]. Dodecanoyl-[acyl-carrier protein] + Malonyl-[acyl-carrier protein] <=> 3-Oxotetradecanoyl-[acp] + CO2 + Acyl-carrier protein (R04726, EC 2.3.1.179). Catalysed by 3-oxoacyl-[acyl-carrier-protein] synthase II: fabF.
Step 22: 3-Oxotetradecanoyl-[acp] <=> (3R)-3-Hydroxytetradecanoyl-[acyl-carrier protein]. (3R)-3-Hydroxytetradecanoyl-[acyl-carrier protein] + NADP+ <=> 3-Oxotetradecanoyl-[acp] + NADPH + H+ (R04566, EC 1.1.1.100). Catalysed by 3-oxoacyl-[acyl-carrier protein] reductase: fabG, Q425_10630, Q425_18430, Q425_18460, Q425_23450, Q425_24850, Q425_25380, Q425_26920, Q425_38920, Q425_7480.
Step 23: (3R)-3-Hydroxytetradecanoyl-[acyl-carrier protein] <=> trans-Tetradec-2-enoyl-[acp]. (3R)-3-Hydroxytetradecanoyl-[acyl-carrier protein] <=> trans-Tetradec-2-enoyl-[acp] + H2O (R04568, EC 4.2.1.59). Catalysed by 3-hydroxyacyl-[acyl-carrier-protein] dehydratase: fabZ.
Step 24: trans-Tetradec-2-enoyl-[acp] <=> Tetradecanoyl-[acp]. Tetradecanoyl-[acp] + NAD+ <=> trans-Tetradec-2-enoyl-[acp] + NADH + H+ (R04966, EC 1.3.1.9). Catalysed by enoyl-[acyl-carrier protein] reductase I: fabI. Alternatively: Tetradecanoyl-[acp] + NADP+ <=> trans-Tetradec-2-enoyl-[acp] + NADPH + H+ (R04967, EC 1.3.1.10). Catalysed by enoyl-[acyl-carrier protein] reductase I: fabI.
Step 25: Tetradecanoyl-[acp] + Malonyl-[acyl-carrier protein] <=> 3-Oxohexadecanoyl-[acp]. Tetradecanoyl-[acp] + Malonyl-[acyl-carrier protein] <=> 3-Oxohexadecanoyl-[acp] + CO2 + Acyl-carrier protein (R04968, EC 2.3.1.179). Catalysed by 3-oxoacyl-[acyl-carrier-protein] synthase II: fabF.
Step 26: 3-Oxohexadecanoyl-[acp] <=> (3R)-3-Hydroxypalmitoyl-[acyl-carrier protein]. (3R)-3-Hydroxypalmitoyl-[acyl-carrier protein] + NADP+ <=> 3-Oxohexadecanoyl-[acp] + NADPH + H+ (R04543, EC 1.1.1.100). Catalysed by 3-oxoacyl-[acyl-carrier protein] reductase: fabG, Q425_10630, Q425_18430, Q425_18460, Q425_23450, Q425_24850, Q425_25380, Q425_26920, Q425_38920, Q425_7480.
Step 27: (3R)-3-Hydroxypalmitoyl-[acyl-carrier protein] <=> trans-Hexadec-2-enoyl-[acp]. (3R)-3-Hydroxypalmitoyl-[acyl-carrier protein] <=> trans-Hexadec-2-enoyl-[acp] + H2O (R04544, EC 4.2.1.59). Catalysed by 3-hydroxyacyl-[acyl-carrier-protein] dehydratase: fabZ.
Step 28: trans-Hexadec-2-enoyl-[acp] <=> Hexadecanoyl-[acp]. Hexadecanoyl-[acp] + NAD+ <=> trans-Hexadec-2-enoyl-[acp] + NADH + H+ (R04969, EC 1.3.1.9). Catalysed by enoyl-[acyl-carrier protein] reductase I: fabI. Alternatively: Hexadecanoyl-[acp] + NADP+ <=> trans-Hexadec-2-enoyl-[acp] + NADPH + H+ (R04970, EC 1.3.1.10). Catalysed by enoyl-[acyl-carrier protein] reductase I: fabI.

Reaction sequence 2:
Step 1: Palmitoyl-CoA <=> trans-Hexadec-2-enoyl-CoA. Palmitoyl-CoA + FAD <=> trans-Hexadec-2-enoyl-CoA + FADH2 (R01279, EC 1.3.8.7, 1.3.99.-). Catalysed by acyl-CoA dehydrogenase: Q425_33910, Q425_3700; acyl-CoA dehydrogenase: Q425_15220.
Step 2: trans-Hexadec-2-enoyl-CoA <=> (S)-3-Hydroxyhexadecanoyl-CoA. (S)-3-Hydroxyhexadecanoyl-CoA <=> trans-Hexadec-2-enoyl-CoA + H2O (R04738, EC 4.2.1.17). Catalysed by enoyl-CoA hydratase: Q425_32550; 3-hydroxyacyl-CoA dehydrogenase / enoyl-CoA hydratase / 3-hydroxybutyryl-CoA epimerase: Q425_15200.
Step 3: (S)-3-Hydroxyhexadecanoyl-CoA <=> 3-Oxopalmitoyl-CoA. (S)-3-Hydroxyhexadecanoyl-CoA + NAD+ <=> 3-Oxopalmitoyl-CoA + NADH + H+ (R04737, EC 1.1.1.35). Catalysed by 3-hydroxyacyl-CoA dehydrogenase / enoyl-CoA hydratase / 3-hydroxybutyryl-CoA epimerase: Q425_15200; 3-hydroxyacyl-CoA dehydrogenase: Q425_15170, Q425_4140.
Step 4: 3-Oxopalmitoyl-CoA <=> Tetradecanoyl-CoA + Acetyl-CoA. Tetradecanoyl-CoA + Acetyl-CoA <=> CoA + 3-Oxopalmitoyl-CoA (R03991, EC 2.3.1.16). Catalysed by acetyl-CoA acyltransferase: Q425_4130, Q425_15160.
Step 5: Tetradecanoyl-CoA <=> trans-Tetradec-2-enoyl-CoA. Tetradecanoyl-CoA + FAD <=> trans-Tetradec-2-enoyl-CoA + FADH2 (R03990, EC 1.3.8.7, 1.3.99.-). Catalysed by acyl-CoA dehydrogenase: Q425_33910, Q425_3700; acyl-CoA dehydrogenase: Q425_15220.
Step 6: trans-Tetradec-2-enoyl-CoA <=> (S)-3-Hydroxytetradecanoyl-CoA. (S)-3-Hydroxytetradecanoyl-CoA <=> trans-Tetradec-2-enoyl-CoA + H2O (R04740, EC 4.2.1.17). Catalysed by enoyl-CoA hydratase: Q425_32550; 3-hydroxyacyl-CoA dehydrogenase / enoyl-CoA hydratase / 3-hydroxybutyryl-CoA epimerase: Q425_15200.
Step 7: (S)-3-Hydroxytetradecanoyl-CoA <=> 3-Oxotetradecanoyl-CoA. (S)-3-Hydroxytetradecanoyl-CoA + NAD+ <=> 3-Oxotetradecanoyl-CoA + NADH (R04739, EC 1.1.1.35). Catalysed by 3-hydroxyacyl-CoA dehydrogenase / enoyl-CoA hydratase / 3-hydroxybutyryl-CoA epimerase: Q425_15200; 3-hydroxyacyl-CoA dehydrogenase: Q425_15170, Q425_4140.
Step 8: 3-Oxotetradecanoyl-CoA <=> Lauroyl-CoA + Acetyl-CoA. Lauroyl-CoA + Acetyl-CoA <=> CoA + 3-Oxotetradecanoyl-CoA (R03858, EC 2.3.1.16). Catalysed by acetyl-CoA acyltransferase: Q425_4130, Q425_15160.
Step 9: Lauroyl-CoA <=> 2-trans-Dodecenoyl-CoA. Lauroyl-CoA + FAD <=> 2-trans-Dodecenoyl-CoA + FADH2 (R03857, EC 1.3.8.7, 1.3.99.-). Catalysed by acyl-CoA dehydrogenase: Q425_33910, Q425_3700; acyl-CoA dehydrogenase: Q425_15220.
Step 10: 2-trans-Dodecenoyl-CoA <=> (S)-3-Hydroxydodecanoyl-CoA. (S)-3-Hydroxydodecanoyl-CoA <=> 2-trans-Dodecenoyl-CoA + H2O (R04170, EC 4.2.1.17). Catalysed by enoyl-CoA hydratase: Q425_32550; 3-hydroxyacyl-CoA dehydrogenase / enoyl-CoA hydratase / 3-hydroxybutyryl-CoA epimerase: Q425_15200.
Step 11: (S)-3-Hydroxydodecanoyl-CoA <=> 3-Oxododecanoyl-CoA. (S)-3-Hydroxydodecanoyl-CoA + NAD+ <=> 3-Oxododecanoyl-CoA + NADH + H+ (R04741, EC 1.1.1.35). Catalysed by 3-hydroxyacyl-CoA dehydrogenase / enoyl-CoA hydratase / 3-hydroxybutyryl-CoA epimerase: Q425_15200; 3-hydroxyacyl-CoA dehydrogenase: Q425_15170, Q425_4140.
Step 12: 3-Oxododecanoyl-CoA <=> Decanoyl-CoA + Acetyl-CoA. Decanoyl-CoA + Acetyl-CoA <=> CoA + 3-Oxododecanoyl-CoA (R04742, EC 2.3.1.16). Catalysed by acetyl-CoA acyltransferase: Q425_4130, Q425_15160.
Step 13: Decanoyl-CoA <=> trans-Dec-2-enoyl-CoA. Decanoyl-CoA + FAD <=> trans-Dec-2-enoyl-CoA + FADH2 (R04754, EC 1.3.8.7, 1.3.99.-). Catalysed by acyl-CoA dehydrogenase: Q425_33910, Q425_3700; acyl-CoA dehydrogenase: Q425_15220.
Step 14: trans-Dec-2-enoyl-CoA <=> (S)-Hydroxydecanoyl-CoA. (S)-Hydroxydecanoyl-CoA <=> trans-Dec-2-enoyl-CoA + H2O (R04744, EC 4.2.1.17). Catalysed by enoyl-CoA hydratase: Q425_32550; 3-hydroxyacyl-CoA dehydrogenase / enoyl-CoA hydratase / 3-hydroxybutyryl-CoA epimerase: Q425_15200.
Step 15: (S)-Hydroxydecanoyl-CoA <=> 3-Oxodecanoyl-CoA. (S)-Hydroxydecanoyl-CoA + NAD+ <=> 3-Oxodecanoyl-CoA + NADH + H+ (R04743, EC 1.1.1.35). Catalysed by 3-hydroxyacyl-CoA dehydrogenase: Q425_15170, Q425_4140.
Step 16: 3-Oxodecanoyl-CoA <=> Octanoyl-CoA + Acetyl-CoA. Octanoyl-CoA + Acetyl-CoA <=> CoA + 3-Oxodecanoyl-CoA (R03778, EC 2.3.1.16). Catalysed by acetyl-CoA acyltransferase: Q425_4130, Q425_15160.
Step 17: Octanoyl-CoA <=> trans-Oct-2-enoyl-CoA. Octanoyl-CoA + FAD <=> trans-Oct-2-enoyl-CoA + FADH2 (R03777, EC 1.3.8.7, 1.3.99.-). Catalysed by acyl-CoA dehydrogenase: Q425_33910, Q425_3700; acyl-CoA dehydrogenase: Q425_15220.
Step 18: trans-Oct-2-enoyl-CoA <=> (S)-3-Hydroxyoctanoyl-CoA. (S)-3-Hydroxyoctanoyl-CoA <=> trans-Oct-2-enoyl-CoA + H2O (R04746, EC 4.2.1.17). Catalysed by enoyl-CoA hydratase: Q425_32550; 3-hydroxyacyl-CoA dehydrogenase / enoyl-CoA hydratase / 3-hydroxybutyryl-CoA epimerase: Q425_15200.
Step 19: (S)-3-Hydroxyoctanoyl-CoA <=> 3-Oxooctanoyl-CoA. (S)-3-Hydroxyoctanoyl-CoA + NAD+ <=> 3-Oxooctanoyl-CoA + NADH + H+ (R04745, EC 1.1.1.35). Catalysed by 3-hydroxyacyl-CoA dehydrogenase / enoyl-CoA hydratase / 3-hydroxybutyryl-CoA epimerase: Q425_15200; 3-hydroxyacyl-CoA dehydrogenase: Q425_15170, Q425_4140.
Step 20: 3-Oxooctanoyl-CoA <=> Hexanoyl-CoA + Acetyl-CoA. Hexanoyl-CoA + Acetyl-CoA <=> CoA + 3-Oxooctanoyl-CoA (R04747, EC 2.3.1.16). Catalysed by acetyl-CoA acyltransferase: Q425_4130, Q425_15160.
Step 21: Hexanoyl-CoA <=> trans-Hex-2-enoyl-CoA. Hexanoyl-CoA + FAD <=> trans-Hex-2-enoyl-CoA + FADH2 (R04751, EC 1.3.8.7, 1.3.99.-). Catalysed by acyl-CoA dehydrogenase: Q425_33910, Q425_3700; acyl-CoA dehydrogenase: Q425_15220.
Step 22: trans-Hex-2-enoyl-CoA <=> (S)-Hydroxyhexanoyl-CoA. (S)-Hydroxyhexanoyl-CoA <=> trans-Hex-2-enoyl-CoA + H2O (R04749, EC 4.2.1.17). Catalysed by enoyl-CoA hydratase: Q425_32550; 3-hydroxyacyl-CoA dehydrogenase / enoyl-CoA hydratase / 3-hydroxybutyryl-CoA epimerase: Q425_15200.
Step 23: (S)-Hydroxyhexanoyl-CoA <=> 3-Oxohexanoyl-CoA. (S)-Hydroxyhexanoyl-CoA + NAD+ <=> 3-Oxohexanoyl-CoA + NADH + H+ (R04748, EC 1.1.1.35). Catalysed by 3-hydroxyacyl-CoA dehydrogenase / enoyl-CoA hydratase / 3-hydroxybutyryl-CoA epimerase: Q425_15200; 3-hydroxyacyl-CoA dehydrogenase: Q425_15170, Q425_4140.
Step 24: 3-Oxohexanoyl-CoA <=> Butanoyl-CoA + Acetyl-CoA. Acetyl-CoA + Butanoyl-CoA <=> CoA + 3-Oxohexanoyl-CoA (R01177, EC 2.3.1.16, 2.3.1.9). Catalysed by acetyl-CoA C-acetyltransferase: Q425_15210, Q425_20630, Q425_29510, Q425_29900, Q425_33890, Q425_35050, Q425_38800, Q425_4130; acetyl-CoA acyltransferase: Q425_4130, Q425_15160.
Step 25: Butanoyl-CoA <=> Crotonoyl-CoA. Butanoyl-CoA + FAD <=> FADH2 + Crotonoyl-CoA (R01175, EC 1.3.8.7, 1.3.99.-). Catalysed by acyl-CoA dehydrogenase: Q425_33910, Q425_3700; acyl-CoA dehydrogenase: Q425_15220.
Step 26: Crotonoyl-CoA <=> (S)-3-Hydroxybutanoyl-CoA. (S)-3-Hydroxybutanoyl-CoA <=> Crotonoyl-CoA + H2O (R03026, EC 4.2.1.150, 4.2.1.17). Catalysed by enoyl-CoA hydratase: Q425_32550; short-chain-enoyl-CoA hydratase: Q425_1870, Q425_20700, Q425_36160, Q425_3720, Q425_4070; 3-hydroxyacyl-CoA dehydrogenase / enoyl-CoA hydratase / 3-hydroxybutyryl-CoA epimerase: Q425_15200.
Step 27: (S)-3-Hydroxybutanoyl-CoA <=> Acetoacetyl-CoA. (S)-3-Hydroxybutanoyl-CoA + NAD+ <=> Acetoacetyl-CoA + NADH + H+ (R01975, EC 1.1.1.35). Catalysed by 3-hydroxyacyl-CoA dehydrogenase / enoyl-CoA hydratase / 3-hydroxybutyryl-CoA epimerase: Q425_15200; 3-hydroxyacyl-CoA dehydrogenase: Q425_15170, Q425_4140.
Step 28: Acetoacetyl-CoA <=> Acetyl-CoA. 2 Acetyl-CoA <=> CoA + Acetoacetyl-CoA (R00238, EC 2.3.1.16, 2.3.1.9). Catalysed by acetyl-CoA C-acetyltransferase: Q425_15210, Q425_20630, Q425_29510, Q425_29900, Q425_33890, Q425_35050, Q425_38800, Q425_4130; acetyl-CoA acyltransferase: Q425_4130, Q425_15160.

Reaction sequence 3:
Step 1: Acetyl-CoA + Oxaloacetate <=> Citrate. Citrate + CoA <=> Acetyl-CoA + H2O + Oxaloacetate (R00351, EC 2.3.3.1, 2.3.3.5). Catalysed by citrate synthase: Q425_12180, gltA (Q425_22710); 2-methylcitrate synthase: prpC (Q425_22620).
Step 2: Citrate <=> Isocitrate. Citrate <=> cis-Aconitate + H2O (R01325, EC 4.2.1.3). Catalysed by aconitate hydratase: acnA (Q425_15700); aconitate hydratase 2 / 2-methylisocitrate dehydratase: acnB (Q425_15770). Then: Isocitrate <=> cis-Aconitate + H2O (R01900, EC 4.2.1.3). Catalysed by aconitate hydratase: acnA; aconitate hydratase 2 / 2-methylisocitrate dehydratase: acnB. Alternatively: Citrate <=> Isocitrate (R01324, EC 4.2.1.3). Catalysed by aconitate hydratase: acnA; aconitate hydratase 2 / 2-methylisocitrate dehydratase: acnB.
Step 3: Isocitrate <=> 2-Oxoglutarate. Isocitrate + NADP+ <=> Oxalosuccinate + NADPH + H+ (R01899, EC 1.1.1.42). Catalysed by isocitrate dehydrogenase: icd (Q425_21360). Then: Oxalosuccinate <=> 2-Oxoglutarate + CO2 (R00268, EC 1.1.1.42). Catalysed by isocitrate dehydrogenase: icd. Alternatively: Isocitrate + NADP+ <=> 2-Oxoglutarate + CO2 + NADPH + H+ (R00267, EC 1.1.1.42). Catalysed by isocitrate dehydrogenase: icd.
Step 4: 2-Oxoglutarate + Enzyme N6-(lipoyl)lysine => [Dihydrolipoyllysine-residue succinyltransferase] S-succinyldihydrolipoyllysine. 2-Oxoglutarate + Thiamin diphosphate <=> 3-Carboxy-1-hydroxypropyl-ThPP + CO2 (R00621, EC 1.2.4.2). Catalysed by 2-oxoglutarate dehydrogenase E1 component: sucA (Q425_10550). Then: 3-Carboxy-1-hydroxypropyl-ThPP + Enzyme N6-(lipoyl)lysine <=> [Dihydrolipoyllysine-residue succinyltransferase] S-succinyldihydrolipoyllysine + Thiamin diphosphate (R03316, EC 1.2.4.2). Catalysed by 2-oxoglutarate dehydrogenase E1 component: sucA. Alternatively: 2-Oxoglutarate + Enzyme N6-(lipoyl)lysine <=> [Dihydrolipoyllysine-residue succinyltransferase] S-succinyldihydrolipoyllysine + CO2 (R01700, EC 1.2.4.2). Catalysed by 2-oxoglutarate dehydrogenase E1 component: sucA.
Step 5: [Dihydrolipoyllysine-residue succinyltransferase] S-succinyldihydrolipoyllysine => Succinyl-CoA + Enzyme N6-(dihydrolipoyl)lysine. Succinyl-CoA + Enzyme N6-(dihydrolipoyl)lysine <=> CoA + [Dihydrolipoyllysine-residue succinyltransferase] S-succinyldihydrolipoyllysine (R02570, EC 2.3.1.61). Catalysed by 2-oxoglutarate dehydrogenase E2 component (dihydrolipoamide succinyltransferase): odhB (Q425_10560).
Step 6: Enzyme N6-(dihydrolipoyl)lysine <=> Enzyme N6-(lipoyl)lysine. Enzyme N6-(dihydrolipoyl)lysine + NAD+ <=> Enzyme N6-(lipoyl)lysine + NADH + H+ (R07618, EC 1.8.1.4). Catalysed by dihydrolipoyl dehydrogenase: odhL (Q425_10570), Q425_19060, lpdA (Q425_3630), lpdA (Q425_9310).
Step 7: Succinyl-CoA <=> Succinate. ATP + Succinate + CoA <=> ADP + Orthophosphate + Succinyl-CoA (R00405, EC 6.2.1.5). Catalysed by succinyl-CoA synthetase alpha subunit: sucD (Q425_20800); succinyl-CoA synthetase beta subunit: sucC (Q425_20790). Alternatively: Succinyl-CoA + Acetate <=> Acetyl-CoA + Succinate (R10343, EC 2.8.3.18). Catalysed by succinyl-CoA:acetate CoA-transferase: Q425_15880.
Step 8: Succinate <=> Fumarate. Quinone + Succinate <=> Hydroquinone + Fumarate (R02164, EC 1.3.5.1). Catalysed by succinate dehydrogenase flavoprotein subunit: sdhA (Q425_22680); succinate dehydrogenase iron-sulfur subunit: sdhB (Q425_22690); succinate dehydrogenase cytochrome b subunit: sdhC (Q425_22660); succinate dehydrogenase membrane anchor subunit: sdhD (Q425_22670).
Step 9: Fumarate <=> (S)-Malate. (S)-Malate <=> Fumarate + H2O (R01082, EC 4.2.1.2). Catalysed by fumarate hydratase, class II: fumC (Q425_36780).
Step 10: (S)-Malate <=> Oxaloacetate. (S)-Malate + NAD+ <=> Oxaloacetate + NADH + H+ (R00342, EC 1.1.1.37). Catalysed by malate dehydrogenase: mdH (Q425_22640).

Reaction sequence 4:
Step 1: Pyruvate <=> (S)-2-Acetolactate. (S)-2-Acetolactate + CO2 <=> 2 Pyruvate (R00226, EC 2.2.1.6). Catalysed by acetolactate synthase I/II/III large subunit: Q425_14020, ilvG (Q425_14050), ilvG (Q425_17170), Q425_33580, ilvB (Q425_33690), Q425_38600, Q425_6480, ilvI (Q425_7240), Q425_7950; acetolactate synthase I/III small subunit: ilvH (Q425_7250).
Step 2: (S)-2-Acetolactate <=> 3-Hydroxy-3-methyl-2-oxobutanoic acid (R05071, EC 1.1.1.86). Catalysed by ketol-acid reductoisomerase: ilvC (Q425_7260).
Step 3: 3-Hydroxy-3-methyl-2-oxobutanoic acid => (R)-2,3-Dihydroxy-3-methylbutanoate. (R)-2,3-Dihydroxy-3-methylbutanoate + NADP+ <=> 3-Hydroxy-3-methyl-2-oxobutanoic acid + NADPH + H+ (R04440, EC 1.1.1.86). Catalysed by ketol-acid reductoisomerase: ilvC.
  Alternative to steps 2-3: (S)-2-Acetolactate => (R)-2,3-Dihydroxy-3-methylbutanoate. (R)-2,3-Dihydroxy-3-methylbutanoate + NADP+ <=> (S)-2-Acetolactate + NADPH + H+ (R04439, EC 1.1.1.86). Catalysed by ketol-acid reductoisomerase: ilvC.
Step 4: (R)-2,3-Dihydroxy-3-methylbutanoate <=> 3-Methyl-2-oxobutanoic acid. (R)-2,3-Dihydroxy-3-methylbutanoate <=> 3-Methyl-2-oxobutanoic acid + H2O (R04441, EC 4.2.1.9). Catalysed by dihydroxy-acid dehydratase: ilvD (Q425_30230), ilvD (Q425_36370).
Step 5: 3-Methyl-2-oxobutanoic acid <=> L-Valine. L-Valine + 2-Oxoglutarate <=> 3-Methyl-2-oxobutanoic acid + L-Glutamate (R01214, EC 2.6.1.42). Catalysed by branched-chain amino acid aminotransferase: Q425_5320, ilvE (Q425_6730).
Step 6: New starting compound: 2-Oxobutanoate <=> (S)-2-Aceto-2-hydroxybutanoate. Pyruvate + 2-Oxobutanoate <=> (S)-2-Aceto-2-hydroxybutanoate + CO2 (R08648, EC 2.2.1.6). Catalysed by acetolactate synthase I/II/III large subunit: Q425_14020, ilvG, Q425_33580, ilvB, Q425_38600, Q425_6480, ilvI, Q425_7950; acetolactate synthase I/III small subunit: ilvH.
Step 7: (S)-2-Aceto-2-hydroxybutanoate <=> (R)-3-Hydroxy-3-methyl-2-oxopentanoate (R05069, EC 1.1.1.86). Catalysed by ketol-acid reductoisomerase: ilvC.
Step 8: (R)-3-Hydroxy-3-methyl-2-oxopentanoate => (R)-2,3-Dihydroxy-3-methylpentanoate. (R)-2,3-Dihydroxy-3-methylpentanoate + NADP+ <=> (R)-3-Hydroxy-3-methyl-2-oxopentanoate + NADPH + H+ (R05068, EC 1.1.1.86). Catalysed by ketol-acid reductoisomerase: ilvC.
Step 9: (R)-2,3-Dihydroxy-3-methylpentanoate <=> (S)-3-Methyl-2-oxopentanoic acid. (R)-2,3-Dihydroxy-3-methylpentanoate <=> (S)-3-Methyl-2-oxopentanoic acid + H2O (R05070, EC 4.2.1.9). Catalysed by dihydroxy-acid dehydratase: ilvD.
Step 10: (S)-3-Methyl-2-oxopentanoic acid <=> L-Isoleucine. L-Isoleucine + 2-Oxoglutarate <=> (S)-3-Methyl-2-oxopentanoic acid + L-Glutamate (R02199, EC 2.6.1.42). Catalysed by branched-chain amino acid aminotransferase: Q425_5320, ilvE.

Reaction sequence 5:
Step 1: 5-Phospho-alpha-D-ribose 1-diphosphate + L-Glutamine <=> 5-Phosphoribosylamine. 5-Phosphoribosylamine + Diphosphate + L-Glutamate <=> L-Glutamine + 5-Phospho-alpha-D-ribose 1-diphosphate + H2O (R01072, EC 2.4.2.14). Catalysed by amidophosphoribosyltransferase: purF (Q425_12800).
Step 2: 5-Phosphoribosylamine <=> 5'-Phosphoribosylglycinamide. ATP + 5-Phosphoribosylamine + Glycine <=> ADP + Orthophosphate + 5'-Phosphoribosylglycinamide (R04144, EC 6.3.4.13). Catalysed by phosphoribosylamine---glycine ligase: purD (Q425_16020).
Step 3: 5'-Phosphoribosylglycinamide <=> 5'-Phosphoribosyl-N-formylglycinamide. Formate + ATP + 5'-Phosphoribosylglycinamide <=> ADP + Orthophosphate + 5'-Phosphoribosyl-N-formylglycinamide (R06974, EC 6.3.1.21). Catalysed by phosphoribosylglycinamide formyltransferase 2: purT (Q425_4470).
Step 4: 5'-Phosphoribosyl-N-formylglycinamide <=> 2-(Formamido)-N1-(5'-phosphoribosyl)acetamidine. ATP + 5'-Phosphoribosyl-N-formylglycinamide + L-Glutamine + H2O <=> ADP + Orthophosphate + 2-(Formamido)-N1-(5'-phosphoribosyl)acetamidine + L-Glutamate (R04463, EC 6.3.5.3). Catalysed by phosphoribosylformylglycinamidine synthase: purL (Q425_11650).
Step 5: 2-(Formamido)-N1-(5'-phosphoribosyl)acetamidine <=> Aminoimidazole ribotide. ATP + 2-(Formamido)-N1-(5'-phosphoribosyl)acetamidine <=> ADP + Orthophosphate + Aminoimidazole ribotide (R04208, EC 6.3.3.1). Catalysed by phosphoribosylformylglycinamidine cyclo-ligase: purM (Q425_36840).
Step 6: Aminoimidazole ribotide <=> 5-Carboxyamino-1-(5-phospho-D-ribosyl)imidazole. ATP + Aminoimidazole ribotide + HCO3- <=> ADP + Orthophosphate + 5-Carboxyamino-1-(5-phospho-D-ribosyl)imidazole (R07404, EC 6.3.4.18). Catalysed by 5-(carboxyamino)imidazole ribonucleotide synthase: purK (Q425_13940).
Step 7: 5-Carboxyamino-1-(5-phospho-D-ribosyl)imidazole <=> 1-(5-Phospho-D-ribosyl)-5-amino-4-imidazolecarboxylate (R07405, EC 5.4.99.18). Catalysed by 5-(carboxyamino)imidazole ribonucleotide mutase: purE (Q425_13930).
Step 8: 1-(5-Phospho-D-ribosyl)-5-amino-4-imidazolecarboxylate <=> 1-(5'-Phosphoribosyl)-5-amino-4-(N-succinocarboxamide)-imidazole. ATP + 1-(5-Phospho-D-ribosyl)-5-amino-4-imidazolecarboxylate + L-Aspartate <=> ADP + Orthophosphate + 1-(5'-Phosphoribosyl)-5-amino-4-(N-succinocarboxamide)-imidazole (R04591, EC 6.3.2.6). Catalysed by phosphoribosylaminoimidazole-succinocarboxamide synthase: purC (Q425_13880).
Step 9: 1-(5'-Phosphoribosyl)-5-amino-4-(N-succinocarboxamide)-imidazole <=> 1-(5'-Phosphoribosyl)-5-amino-4-imidazolecarboxamide. 1-(5'-Phosphoribosyl)-5-amino-4-(N-succinocarboxamide)-imidazole <=> Fumarate + 1-(5'-Phosphoribosyl)-5-amino-4-imidazolecarboxamide (R04559, EC 4.3.2.2). Catalysed by adenylosuccinate lyase: purB (Q425_24680).
Step 10: 1-(5'-Phosphoribosyl)-5-amino-4-imidazolecarboxamide <=> 1-(5'-Phosphoribosyl)-5-formamido-4-imidazolecarboxamide. 10-Formyltetrahydrofolate + 1-(5'-Phosphoribosyl)-5-amino-4-imidazolecarboxamide <=> Tetrahydrofolate + 1-(5'-Phosphoribosyl)-5-formamido-4-imidazolecarboxamide (R04560, EC 2.1.2.3). Catalysed by phosphoribosylaminoimidazolecarboxamide formyltransferase / IMP cyclohydrolase: purH (Q425_6900).
Step 11: 1-(5'-Phosphoribosyl)-5-formamido-4-imidazolecarboxamide <=> IMP. IMP + H2O <=> 1-(5'-Phosphoribosyl)-5-formamido-4-imidazolecarboxamide (R01127, EC 3.5.4.10). Catalysed by phosphoribosylaminoimidazolecarboxamide formyltransferase / IMP cyclohydrolase: purH.

Reaction sequence 6:
Step 1: 5-Phospho-alpha-D-ribose 1-diphosphate <=> 1-(5-Phospho-D-ribosyl)-ATP. 1-(5-Phospho-D-ribosyl)-ATP + Diphosphate <=> ATP + 5-Phospho-alpha-D-ribose 1-diphosphate (R01071, EC 2.4.2.17). Catalysed by ATP phosphoribosyltransferase: hisG (Q425_1270); ATP phosphoribosyltransferase regulatory subunit: hisZ (Q425_28600).
Step 2: 1-(5-Phospho-D-ribosyl)-ATP <=> Phosphoribosyl-AMP. 1-(5-Phospho-D-ribosyl)-ATP + H2O <=> Phosphoribosyl-AMP + Diphosphate (R04035, EC 3.6.1.31). Catalysed by phosphoribosyl-ATP pyrophosphohydrolase: hisE (Q425_1190).

The pathway described above: Metabolic pathways - Bordetella pertussis 137
KEGG pathway bpeu01100
Class: Pathway map
